One subsystem of AGORA 1.03 Vibrio fluvialis I21563, a genome-scale metabolic model of Vibrio fluvialis I21563: 9 reactions and 9 genes.

reaction | equation | compartment | EC | gene rule | PMID
Ferrochelatase, Cytosol | Fe2+ + Protoporphyrin => 2 H+ + Protoheme | cytosol | - | g.210315.CDS.2540 | -
Heme O synthase | Farnesyl diphosphate + H2O + Protoheme => Heme O + Diphosphate | cytosol | 2.5.1.- | g.210315.CDS.112 | -
glutamate-1-semialdehyde aminotransferase | L-Glutamate 1-semialdehyde <=> 5-Amino-4-oxopentanoate | cytosol | 5.4.3.8 | g.210315.CDS.1238 | -
Porphobilinogen Synthase | 2 5-Amino-4-oxopentanoate => 2 H2O + H+ + Porphobilinogen | cytosol | 4.2.1.24 | g.210315.CDS.648 or g.210315.CDS.3208 | -
Hydroxymethylbilane Synthase | H2O + 4 Porphobilinogen => Hydroxymethylbilane + 4 Ammonium | cytosol | 2.5.1.61, 4.3.1.8 | g.210315.CDS.3744 | -
Uroporphyrinogen-Iii Synthase | Hydroxymethylbilane => H2O + Uroporphyrinogen III | cytosol | 4.2.1.75 | g.210315.CDS.3291 | -
Uroporphyrinogen Decarboxylase (Uroporphyrinogen Iii) | 4 H+ + Uroporphyrinogen III => 4 CO2 + Coproporphyrinogen III | cytosol | 4.1.1.37 | g.210315.CDS.3652 | -
Coproporphyrinogen Oxidase (O2 Required) | Coproporphyrinogen III + 2 H+ + O2 => 2 CO2 + 2 H2O + Protoporphyrinogen IX | cytosol | 1.3.3.3 | g.210315.CDS.1416 | -
uroporphyrinogen decarboxylase (uroporphyrinogen I) | UroporphyrinogenI + 4 H+ => 4 CO2 + Coproporphyrinogen I | cytosol | - | g.210315.CDS.3652 | -

Genes: g.210315.CDS.1416, g.210315.CDS.2540, g.210315.CDS.1238, g.210315.CDS.112, g.210315.CDS.3744, g.210315.CDS.648, g.210315.CDS.3208, g.210315.CDS.3291, g.210315.CDS.3652

Subsystem: Heme synthesis